Nitrogen metabolism in Fibrella aestuarina BUZ 2
Subsystem of Path2Models BMID000000142780, a genome-scale metabolic model of Fibrella aestuarina BUZ 2. It holds 10 reactions and 12 genes.
The model assigns no subsystems; reactions are grouped by the KEGG pathway of their KEGG reaction, so a group may be only a fragment of its pathway. Arrows are two-way because the pipeline did not curate directions.

1. L-Glutamate:ammonia ligase (ADP-forming) (MNXR32767_i), EC 6.3.1.2
   H(+) + L-glutamine zwitterion + ADP + phosphate ⇌ NH4(+) + ATP + L-glutamate  (intracellular)
   Genes: FAES_2880 or FAES_3764 or FAES_3768

2. L-Glutamate:NADP+ oxidoreductase (transaminating) (MNXR31609_i), EC 1.4.1.13
   H(+) + 2-oxoglutarate + L-glutamine zwitterion + NADPH ⇌ NADP(+) + 2 L-glutamate  (intracellular)
   Genes: FAES_3350 or FAES_3351 or FAES_0724 or FAES_1526 or FAES_1589

3. L-glutamate:NAD+ oxidoreductase (transaminating) (MNXR31608_i), EC 1.4.1.14
   H(+) + NADH(2-) + 2-oxoglutarate + L-glutamine zwitterion ⇌ NAD(+) + 2 L-glutamate  (intracellular)
   Genes: FAES_3350 or FAES_3351 or FAES_0724 or FAES_1526 or FAES_1589

4. L-glutamate:NAD+ oxidoreductase (deaminating) (MNXR32818_i), EC 1.4.1.2, 1.4.1.3, 1.4.1.4
   H2O + NAD(+) + L-glutamate ⇌ H(+) + NADH(2-) + NH4(+) + 2-oxoglutarate  (intracellular)
   Genes: FAES_1526 or FAES_0724 or FAES_3350 or FAES_3351

5. L-Glutamate:NADP+ oxidoreductase (deaminating) (MNXR33333_i), EC 1.4.1.13, 1.4.1.2, 1.4.1.3, 1.4.1.4
   H2O + NADP(+) + L-glutamate ⇌ H(+) + NH4(+) + 2-oxoglutarate + NADPH  (intracellular)
   Genes: FAES_1526 or FAES_0724 or FAES_3350 or FAES_3351

6. NIRBD-RXN.c (MNXR55793_i), EC 1.6.6.-, 1.7.1.4
   5 H(+) + 3 NADH(2-) + nitrite ⇌ NH4(+) + 2 H2O + 3 NAD(+)  (intracellular)
   Genes: FAES_4327 or FAES_4328

7. Nitrite reductase (NAD(P)H) (MNXR55794_i), EC 1.7.1.4
   5 H(+) + nitrite + 3 NADPH ⇌ NH4(+) + 2 H2O + 3 NADP(+)  (intracellular)
   Genes: FAES_4327 or FAES_4328

8. Ammonia:ferredoxin oxidoreductase (MNXR56716_i), EC 1.7.7.1
   7 H(+) + nitrite + 6 reduced ferredoxin ⇌ NH4(+) + 6 oxidized ferredoxin + 2 H2O  (intracellular)
   Genes: FAES_4327 or FAES_4328

9. ammonia:ferricytochrome-c oxidoreductase (MNXR16264_i), EC 1.7.2.2
   6 H(+) + nitrite + 6 ferrocytochrome c ⇌ NH4(+) + 2 H2O + 6 ferricytochrome c  (intracellular)
   Genes: FAES_4327 or FAES_4328

10. carbonate hydro-lyase (carbon-dioxide-forming) (MNXR2856_i), EC 1.6.5.4, 4.2.1.1
   H(+) + bicarbonate ⇌ CO(2) + H2O  (intracellular)
   Genes: FAES_2094 or FAES_3002

Genes: FAES_3350, FAES_3351, FAES_0724, FAES_1526, FAES_1589, FAES_2880, FAES_3764, FAES_3768, FAES_4327, FAES_4328, FAES_2094, FAES_3002